Porphyrin and chlorophyll metabolism in Lactiplantibacillus plantarum ZJ316
Subsystem of Lactobacillus plantarum ZJ316 (Tjmoutinho/Lactobacillus), a genome-scale metabolic model of Lactiplantibacillus plantarum ZJ316. It holds 16 reactions and 3 genes.
The model file names no subsystems; reactions are grouped by the subsystem or pathway that their identifiers have in BiGG, VMH, KEGG or MetaCyc, so a group may be only a fragment of its pathway.

1. L-Glutamate:tRNA(Glu) ligase (AMP-forming), EC 6.1.1.17, 6.1.1.24
   ATP + L-Glutamate + tRNA-Glu -> PPi + AMP + H+ + L-Glutamyl-tRNA-Glu  (cytosol)
   Genes: 1284663_._3_._peg_._731

2. precorrin-8X methylmutase, EC 5.4.1.2, 5.4.99.60
   2 H+ + Cobalt-precorrin 8 <-> Cobyrinate  (cytosol)
   Genes: 1284663_._3_._peg_._814

3. Precorrin 8X 11,12-methylmutase, EC 5.4.1.2, 5.4.99.61
   3 H+ + Precorrin 8 <-> Hydrogenobyrinate  (cytosol)
   Genes: 1284663_._3_._peg_._814

4. protoheme ferro-lyase (protoporphyrin-forming), EC 4.99.1.1
   Protoporphyrin + Fe2+ <-> Heme + 2 H+  (cytosol)
   Genes: 1284663_._3_._peg_._1295

5. ATP:cobinamide Cobeta-adenosyltransferase, EC 2.5.1.17
   ATP + H+ + Cobinamide -> Triphosphate + Adenosyl cobinamide  (cytosol)

6. rxn04413, EC 2.7.1.156
   GTP + Adenosyl cobinamide -> GDP + H+ + Adenosyl cobinamide phosphate  (cytosol)

7. Adenosyl cobinamide phosphate guanyltransferase, EC 2.7.7.62
   GTP + Adenosyl cobinamide phosphate -> PPi + H+ + Adenosylcobinamide-GDP  (cytosol)

8. Adenosylcobalamin 5'-phosphate synthase, EC 2.7.8.26
   alpha-Ribazole + Adenosylcobinamide-GDP -> H+ + GMP + Calomide  (cytosol)

9. Nicotinate-nucleotide:dimethylbenzimidazole phospho-D-ribosyltransferase, EC 2.4.2.21
   Nicotinate ribonucleotide + Dimethylbenzimidazole -> H+ + Niacin + alpha-Ribazole 5'-phosphate  (cytosol)

10. alpha-ribazole 5-phosphate phosphatase, EC 3.1.3.73
   H2O + alpha-Ribazole 5'-phosphate -> Phosphate + alpha-Ribazole  (cytosol)

11. Protoporphyrinogen-IX:oxygen oxidoreductase, EC 1.3.3.4
   6 H2O + 2 Protoporphyrin -> 3 O2 + 2 ProtoporphyrinogenIX  (cytosol)

12. Coproporphyrinogen:oxygen oxidoreductase(decarboxylating), EC 1.3.3.3
   2 H2O + 2 CO2 + ProtoporphyrinogenIX -> O2 + 2 H+ + CoproporphyrinogenIII  (cytosol)

13. Uroporphyrinogen-III carboxy-lyase, EC 4.1.1.37
   4 CO2 + CoproporphyrinogenIII -> 4 H+ + UroporphyrinogenIII  (cytosol)

14. S-Adenosyl-L-methionine:uroporphyrin-III C-methyltransferase, EC 2.1.1.107
   2 S-Adenosyl-L-methionine + UroporphyrinogenIII -> 2 S-Adenosyl-homocysteine + H+ + Precorrin 2  (cytosol)

15. S-Adenosyl-L-methionine:uroporphyrin-III C-methyltransferase, EC 1.3.1.76
   NAD + Precorrin 2 -> NADH + 2 H+ + Sirohydrochlorin  (cytosol)

16. S-Adenosyl-L-methionine:uroporphyrin-III C-methyltransferase, EC 4.99.1.4
   Sirohydrochlorin + Fe2+ -> 2 H+ + Siroheme  (cytosol)

Genes: 1284663_._3_._peg_._731, 1284663_._3_._peg_._814, 1284663_._3_._peg_._1295